Methionine Metabolism in an organism or community that the file does not name
Subsystem of target_model_Cluster16_nrps (kaist-sbml/gem), a genome-scale metabolic model of an organism or community that the file does not name. It holds 18 reactions and 17 genes.

reaction | equation | compartment | EC | gene rule | PMID
AHSERL2r: O-acetylhomoserine (thiol)-lyase | O-Acetyl-L-homoserine + Hydrogen sulfide <-> Acetate + H+ + L-Homocysteine | cytoplasm | - | XNR_RS19985 or XNR_RS14625 or XNR_RS27480 or XNR_RS04285 | -
METB1r: cystathionine gamma-synthase | O-Acetyl-L-homoserine + L-Cysteine <-> L-Cystathionine + H+ + Acetate | cytoplasm | - | XNR_RS19985 or XNR_RS14625 or XNR_RS27480 or XNR_RS04285 | -
CYSTL: cystathionine b-lyase | H2O + L-Cystathionine -> L-Homocysteine + Ammonium + Pyruvate | cytoplasm | 4.4.1.8 | XNR_RS15865 | -
AHC: adenosylhomocysteinase | S-Adenosyl-L-homocysteine + H2O <-> Adenosine + L-Homocysteine | cytoplasm | - | XNR_RS09455 | -
HCYSMT: homocysteine S-methyltransferase | L-Homocysteine + S-Adenosyl-L-methionine -> S-Adenosyl-L-homocysteine + L-Methionine + H+ | cytoplasm | 2.1.1, 2.1.1.10 | XNR_RS03450 | -
METAT: methionine adenosyltransferase | H2O + ATP + L-Methionine -> S-Adenosyl-L-methionine + Phosphate + Diphosphate | cytoplasm | 2.5.1.6 | XNR_RS26645 | -
METS: methionine synthase | L-Homocysteine + 5-Methyltetrahydrofolate -> 5,6,7,8-Tetrahydrofolate + H+ + L-Methionine | cytoplasm | 2.1.1.13 | XNR_RS25630 | -
MHPGLUT: 5-methyltetrahydropteroyltriglutamate-homocysteine S-methyltransferase | 5-Methyltetrahydropteroyltri-L-glutamate + L-Homocysteine -> Tetrahydropteroyltri-L-glutamate + L-Methionine | cytoplasm | 2.1.1.14 | XNR_RS04365 | -
HSST: homoserine O-succinyltransferase | Succinyl-CoA + L-Homoserine -> Coenzyme A + O-Succinyl-L-homoserine | cytoplasm | 2.3.1.46 | - | -
SHSL1: O-succinylhomoserine lyase (L-cysteine) | O-Succinyl-L-homoserine + L-Cysteine -> Succinate + L-Cystathionine + H+ | cytoplasm | 2.5.1.48 | XNR_RS19985 or XNR_RS14625 or XNR_RS27480 or XNR_RS04285 | -
SHSL2: O-succinylhomoserine lyase (H2S) | Hydrogen sulfide + O-Succinyl-L-homoserine -> Succinate + L-Homocysteine + H+ | cytoplasm | 2.5.1.-, 2.5.1.48 | XNR_RS19985 or XNR_RS14625 or XNR_RS27480 or XNR_RS04285 | -
SHSL4: O-succinylhomoserine lyase (elimination) | O-Succinyl-L-homoserine + H2O -> 2-Oxobutanoate + H+ + Succinate + Ammonium | cytoplasm | - | XNR_RS19985 or XNR_RS14625 or XNR_RS27480 or XNR_RS04285 | -
METSOXR1: L-methionine-S-oxide reductase | L-Methionine Sulfoxide + Reduced thioredoxin -> L-Methionine + H2O + Oxidized thioredoxin | cytoplasm | 1.8.4.13, 1.8.4.14 | (XNR_RS28145 and XNR_RS28650) or XNR_RS14865 or XNR_RS14865 | -
METSOXR2: L-methionine-R-sulfoxide reductase | Reduced thioredoxin + L-methionine-R-sulfoxide -> H2O + L-Methionine + Oxidized thioredoxin | cytoplasm | 1.8.4.14 | (XNR_RS28145 and XNR_RS03660) or XNR_RS14865 or XNR_RS14865 | -
SPMS: spermidine synthase | Putrescine + S-Adenosylmethioninamine -> H+ + 5-Methylthioadenosine + Spermidine | cytoplasm | 2.5.1.16 | XNR_RS15840 | -
MTAP: 5'-methylthioadenosine phosphorylase | 5-Methylthioadenosine + Phosphate -> 5-Methylthio-5-deoxy-D-ribose 1-phosphate + Adenine | cytoplasm | 2.4.2.28 | XNR_RS10600 | -
MTRI: 5-methylthioribose-1-phosphate isomerase | 5-Methylthio-5-deoxy-D-ribose 1-phosphate <-> 5-Methylthio-5-deoxy-D-ribulose 1-phosphate | cytoplasm | 5.3.1.23 | XNR_RS09395 | -
SPRMS: spermine synthase | Spermidine + S-Adenosylmethioninamine -> Spermine + H+ + 5-Methylthioadenosine | cytoplasm | 2.5.1.16, 2.5.1.22 | XNR_RS15840 | -